Carbohydrates and related molecules in an organism or community that the file does not name
Subsystem of SRR9275506.asm1 (Gibbons-Lab/2021_microbiome_course_data), a genome-scale metabolic model of an organism or community that the file does not name. It holds 9 reactions and 6 genes.
The model file names no subsystems; reactions are grouped by the subsystem or pathway that their identifiers have in BiGG, VMH, KEGG or MetaCyc, so a group may be only a fragment of its pathway.

- Starch => Dextrin in the extracellular space. Alpha amylase (EC 3.2.1.1), encoded by k141_9_1.
- L-Arabinose + H+ + Nicotinamide adenine dinucleotide phosphate - reduced <=> L Arabinitol + Nicotinamide adenine dinucleotide phosphate in the cytosol. Arabinose reductase (EC 1.1.1.2, 1.1.1.21), encoded by k141_35_45.
- Cellobiose + H2O => 2 D-Glucose in the extracellular space. Beta glucosidase  cellobiose (EC 3.2.1.21, 3.2.1.74), encoded by k141_58_97.
- ATP + D Gluconate <=> 6-Phospho-D-gluconate + ADP + H+ in the cytosol. Gluconokinase (EC 2.7.1.12), no gene assigned.
- Alpha L Arabinan + 3 H2O => 3 L-Arabinose in the extracellular space. Alpha N arabinofuranosidase, encoded by k141_3_7.
- 2-Methylcitrate <=> Methylisocitrate in the cytosol. Methyl cis aconitase, no gene assigned.
- Dextrin + 2 H2O => 2 D-Glucose in the cytosol. Maltodextrin glucosidase  dextrin, encoded by k141_46_4.
- H2O + Salicin 6-phosphate => 2 Hydroxymethyl phenol + D-Glucose 6-phosphate in the cytosol. Salicin 6 phosphate glucohydrolase (EC 3.2.1.86), encoded by k141_58_97.
- H+ + L-tartrate => CO2 + (R)-Glycerate in the cytosol. Tartrate decarboxylase (EC 4.1.1.73), encoded by k141_8_23.